# Carbon metabolism - Chimaeribacter arupi
KEGG pathway caru01200
Organism: Chimaeribacter arupi (Prokaryotes > Bacteria > Enterobacteria > Chimaeribacter)
Genes are placed on KEGG's reference pathway by orthology. The organism may not use every step.
Class: Pathway map

Carbon metabolism is the most basic aspect of life. This map presents an overall view of central carbon metabolism, where the number of carbons is shown for each compound denoted by a circle, excluding a cofactor (CoA, CoM, THF, or THMPT) that is replaced by an asterisk. The map contains carbon utilization pathways of glycolysis (map00010), pentose phosphate pathway (map00030), and citrate cycle (map00020), and six known carbon fixation pathways (map00710 and map00720) as well as some pathways of methane metabolism (map00680). The six carbon fixation pathways are: (1) reductive pentose phosphate cycle (Calvin cycle) in plants and cyanobacteria that perform oxygenic photosynthesis, (2) reductive citrate cycle in photosynthetic green sulfur bacteria and some chemolithoautotrophs, (3) 3-hydroxypropionate bi-cycle in photosynthetic green nonsulfur bacteria, two variants of 4-hydroxybutyrate pathways in Crenarchaeota called (4) hydroxypropionate-hydroxybutyrate cycle and (5) dicarboxylate-hydroxybutyrate cycle, and (6) reductive acetyl-CoA pathway in methanogenic bacteria.

Pentose phosphate pathway (Pentose phosphate cycle) (module M00004, complete in this genome)
(1) beta-D-Glucose 6-phosphate => D-Glucono-1,5-lactone 6-phosphate. beta-D-Glucose 6-phosphate + NADP+ <=> D-Glucono-1,5-lactone 6-phosphate + NADPH + H+ (R02736, EC 1.1.1.363, 1.1.1.49). Catalysed by glucose-6-phosphate 1-dehydrogenase: zwf (P0E69_09265). Alternatively: beta-D-Glucose 6-phosphate + NAD+ <=> D-Glucono-1,5-lactone 6-phosphate + NADH + H+ (R10907, EC 1.1.1.363). Catalysed by glucose-6-phosphate 1-dehydrogenase: zwf.
(2) D-Glucono-1,5-lactone 6-phosphate => 6-Phospho-D-gluconate. D-Glucono-1,5-lactone 6-phosphate + H2O <=> 6-Phospho-D-gluconate (R02035, EC 3.1.1.31). Catalysed by 6-phosphogluconolactonase: pgl (P0E69_09270); 6-phosphogluconolactonase: pgl (P0E69_13975), P0E69_17815.
(3) 6-Phospho-D-gluconate => D-Ribulose 5-phosphate. 6-Phospho-D-gluconate + NADP+ <=> D-Ribulose 5-phosphate + CO2 + NADPH + H+ (R01528, EC 1.1.1.44). Catalysed by 6-phosphogluconate dehydrogenase: gndA (P0E69_07770). Alternatively: 6-Phospho-D-gluconate + NAD+ <=> D-Ribulose 5-phosphate + CO2 + NADH + H+ (R10221, EC 1.1.1.343). Catalysed by 6-phosphogluconate dehydrogenase: gndA.
(4) D-Ribulose 5-phosphate <=> D-Xylulose 5-phosphate (R01529, EC 5.1.3.1). Catalysed by ribulose-phosphate 3-epimerase: rpe (P0E69_01180).
(5) From the product of step 3: D-Ribulose 5-phosphate <=> D-Ribose 5-phosphate. D-Ribose 5-phosphate <=> D-Ribulose 5-phosphate (R01056, EC 5.3.1.6). Catalysed by ribose 5-phosphate isomerase A: rpiA (P0E69_03745).
(6) D-Ribose 5-phosphate + D-Xylulose 5-phosphate <=> Sedoheptulose 7-phosphate + D-Glyceraldehyde 3-phosphate. Sedoheptulose 7-phosphate + D-Glyceraldehyde 3-phosphate <=> D-Ribose 5-phosphate + D-Xylulose 5-phosphate (R01641, EC 2.2.1.1). Catalysed by transketolase: tkt (P0E69_03705), tkt (P0E69_05385), P0E69_22465, P0E69_22470.
(7) Sedoheptulose 7-phosphate + D-Glyceraldehyde 3-phosphate <=> D-Erythrose 4-phosphate + D-Fructose 6-phosphate (R08575, EC 2.2.1.2). Catalysed by transaldolase: tal (P0E69_05390), tal (P0E69_17050).
(8) D-Erythrose 4-phosphate + D-Xylulose 5-phosphate <=> D-Fructose 6-phosphate + D-Glyceraldehyde 3-phosphate. D-Fructose 6-phosphate + D-Glyceraldehyde 3-phosphate <=> D-Erythrose 4-phosphate + D-Xylulose 5-phosphate (R01067, EC 2.2.1.1). Catalysed by transketolase: tkt, P0E69_22465, P0E69_22470.
(9) D-Fructose 6-phosphate <=> alpha-D-Glucose 6-phosphate. alpha-D-Glucose 6-phosphate <=> D-Fructose 6-phosphate (R13199, EC 5.3.1.9). Catalysed by glucose-6-phosphate isomerase, archaeal: P0E69_03320, P0E69_03325.
(10) alpha-D-Glucose 6-phosphate <=> beta-D-Glucose 6-phosphate (R02739, EC 5.3.1.9). Catalysed by glucose-6-phosphate isomerase, archaeal: P0E69_03320, P0E69_03325.

Glycolysis (Embden-Meyerhof pathway), glucose => pyruvate (module M00001, complete in this genome)
(1) alpha-D-Glucose => alpha-D-Glucose 6-phosphate. ATP + alpha-D-Glucose <=> ADP + alpha-D-Glucose 6-phosphate (R01786, EC 2.7.1.2). Catalysed by glucokinase: glk (P0E69_05615).
(2) alpha-D-Glucose 6-phosphate <=> D-Fructose 6-phosphate. Reaction R13199 (P0E69_03320, P0E69_03325), as in step 9 of module M00004.
(3) D-Fructose 6-phosphate => D-Fructose 1,6-bisphosphate. ATP + D-Fructose 6-phosphate <=> ADP + D-Fructose 1,6-bisphosphate (R00756, EC 2.7.1.11). Catalysed by 6-phosphofructokinase 1: pfkA (P0E69_19405).
(4) D-Fructose 1,6-bisphosphate <=> Glycerone phosphate + D-Glyceraldehyde 3-phosphate (R01068, EC 4.1.2.13). Catalysed by fructose-bisphosphate aldolase, class II: fbaA (P0E69_03720).
(5) Glycerone phosphate <=> D-Glyceraldehyde 3-phosphate. D-Glyceraldehyde 3-phosphate <=> Glycerone phosphate (R01015, EC 5.3.1.1). Catalysed by triosephosphate isomerase (TIM): tpiA (P0E69_19395).
(6) D-Glyceraldehyde 3-phosphate <=> 3-Phospho-D-glyceroyl phosphate. D-Glyceraldehyde 3-phosphate + Orthophosphate + NAD+ <=> 3-Phospho-D-glyceroyl phosphate + NADH + H+ (R01061, EC 1.2.1.12). Catalysed by glyceraldehyde 3-phosphate dehydrogenase (phosphorylating): gapA (P0E69_09910).
(7) 3-Phospho-D-glyceroyl phosphate <=> 3-Phospho-D-glycerate. ATP + 3-Phospho-D-glycerate <=> ADP + 3-Phospho-D-glyceroyl phosphate (R01512, EC 2.7.2.3). Catalysed by phosphoglycerate kinase: pgk (P0E69_03715).
(8) 3-Phospho-D-glycerate <=> 2-Phospho-D-glycerate. 2-Phospho-D-glycerate <=> 3-Phospho-D-glycerate (R01518, EC 5.4.2.11, 5.4.2.12). Catalysed by 2,3-bisphosphoglycerate-dependent phosphoglycerate mutase: gpmA (P0E69_14040); 2,3-bisphosphoglycerate-independent phosphoglycerate mutase: gpmM (P0E69_19455); 2,3-bisphosphoglycerate-dependent phosphoglycerate mutase: gpmB (P0E69_17130).
(9) 2-Phospho-D-glycerate <=> Phosphoenolpyruvate. 2-Phospho-D-glycerate <=> Phosphoenolpyruvate + H2O (R00658, EC 4.2.1.11). Catalysed by enolase 1/2/3: eno (P0E69_16280).
(10) Phosphoenolpyruvate => Pyruvate. ATP + Pyruvate <=> ADP + Phosphoenolpyruvate (R00200, EC 2.7.1.40). Catalysed by pyruvate kinase: pyk (P0E69_09255), pykF (P0E69_11545).

Citrate cycle (TCA cycle, Krebs cycle) (module M00009, complete in this genome)
(1) Acetyl-CoA + Oxaloacetate <=> Citrate. Citrate + CoA <=> Acetyl-CoA + H2O + Oxaloacetate (R00351, EC 2.3.3.1). Catalysed by citrate synthase: P0E69_14190.
(2) Citrate => Isocitrate. Citrate <=> cis-Aconitate + H2O (R01325, EC 4.2.1.3). Catalysed by aconitate hydratase 2 / 2-methylisocitrate dehydratase: acnB (P0E69_16485); aconitate hydratase A / 2-methylisocitrate dehydratase: acnA (P0E69_11045). Then: Isocitrate <=> cis-Aconitate + H2O (R01900, EC 4.2.1.3). Catalysed by aconitate hydratase 2 / 2-methylisocitrate dehydratase: acnB; aconitate hydratase A / 2-methylisocitrate dehydratase: acnA. Alternatively: Citrate <=> Isocitrate (R01324, EC 4.2.1.3). Catalysed by aconitate hydratase 2 / 2-methylisocitrate dehydratase: acnB; aconitate hydratase A / 2-methylisocitrate dehydratase: acnA.
(3) Isocitrate => 2-Oxoglutarate. Isocitrate + NADP+ <=> Oxalosuccinate + NADPH + H+ (R01899, EC 1.1.1.42). Catalysed by isocitrate dehydrogenase: icd (P0E69_12150). Then: Oxalosuccinate <=> 2-Oxoglutarate + CO2 (R00268, EC 1.1.1.42). Catalysed by isocitrate dehydrogenase: icd. Alternatively: Isocitrate + NADP+ <=> 2-Oxoglutarate + CO2 + NADPH + H+ (R00267, EC 1.1.1.42). Catalysed by isocitrate dehydrogenase: icd.
(4) 2-Oxoglutarate + Enzyme N6-(lipoyl)lysine => [Dihydrolipoyllysine-residue succinyltransferase] S-succinyldihydrolipoyllysine. 2-Oxoglutarate + Thiamin diphosphate <=> 3-Carboxy-1-hydroxypropyl-ThPP + CO2 (R00621, EC 1.2.4.2). Catalysed by 2-oxoglutarate dehydrogenase E1 component: sucA (P0E69_14165). Then: 3-Carboxy-1-hydroxypropyl-ThPP + Enzyme N6-(lipoyl)lysine <=> [Dihydrolipoyllysine-residue succinyltransferase] S-succinyldihydrolipoyllysine + Thiamin diphosphate (R03316, EC 1.2.4.2). Catalysed by 2-oxoglutarate dehydrogenase E1 component: sucA. Alternatively: 2-Oxoglutarate + Enzyme N6-(lipoyl)lysine <=> [Dihydrolipoyllysine-residue succinyltransferase] S-succinyldihydrolipoyllysine + CO2 (R01700, EC 1.2.4.2). Catalysed by 2-oxoglutarate dehydrogenase E1 component: sucA.
(5) [Dihydrolipoyllysine-residue succinyltransferase] S-succinyldihydrolipoyllysine => Succinyl-CoA + Enzyme N6-(dihydrolipoyl)lysine. Succinyl-CoA + Enzyme N6-(dihydrolipoyl)lysine <=> CoA + [Dihydrolipoyllysine-residue succinyltransferase] S-succinyldihydrolipoyllysine (R02570, EC 2.3.1.61). Catalysed by 2-oxoglutarate dehydrogenase E2 component (dihydrolipoamide succinyltransferase): odhB (P0E69_14160).
(6) Enzyme N6-(dihydrolipoyl)lysine => Enzyme N6-(lipoyl)lysine. Enzyme N6-(dihydrolipoyl)lysine + NAD+ <=> Enzyme N6-(lipoyl)lysine + NADH + H+ (R07618, EC 1.8.1.4). Catalysed by dihydrolipoyl dehydrogenase: lpdA (P0E69_16490), P0E69_19255.
(7) Succinyl-CoA <=> Succinate. ATP + Succinate + CoA <=> ADP + Orthophosphate + Succinyl-CoA (R00405, EC 6.2.1.5). Catalysed by succinyl-CoA synthetase alpha subunit: sucD (P0E69_14150); succinyl-CoA synthetase beta subunit: sucC (P0E69_14155).
(8) Succinate <=> Fumarate. Quinone + Succinate <=> Hydroquinone + Fumarate (R02164, EC 1.3.5.1). Catalysed by succinate dehydrogenase flavoprotein subunit: sdhA (P0E69_14175); succinate dehydrogenase iron-sulfur subunit: P0E69_14170; succinate dehydrogenase cytochrome b subunit: sdhC (P0E69_14185); succinate dehydrogenase membrane anchor subunit: sdhD (P0E69_14180); succinate dehydrogenase flavoprotein subunit: frdA (P0E69_02300); succinate dehydrogenase iron-sulfur subunit: P0E69_02295; succinate dehydrogenase subunit C: frdC (P0E69_02290); succinate dehydrogenase subunit D: frdD (P0E69_02285).
(9) Fumarate <=> (S)-Malate. (S)-Malate <=> Fumarate + H2O (R01082, EC 4.2.1.2). Catalysed by fumarate hydratase, class II: fumC (P0E69_10580).
(10) (S)-Malate => Oxaloacetate. (S)-Malate + NAD+ <=> Oxaloacetate + NADH + H+ (R00342, EC 1.1.1.37). Catalysed by malate dehydrogenase: mdh (P0E69_02555). Alternatively: (S)-Malate + Quinone <=> Oxaloacetate + Hydroquinone (R00361, EC 1.1.5.4). Catalysed by malate dehydrogenase (quinone): mqo (P0E69_00585), mqo (P0E69_03190).

Glyoxylate cycle (module M00012, complete in this genome)
(1) Acetyl-CoA + Oxaloacetate <=> Citrate. Reaction R00351 (P0E69_14190), as in step 1 of module M00009.
(2) Citrate => cis-Aconitate. Reaction R01325 (acnB, acnA), as in step 2 of module M00009.
(3) cis-Aconitate => Isocitrate. Reaction R01900 (acnB, acnA), as in step 2 of module M00009.
(4) Isocitrate => Glyoxylate. Isocitrate <=> Succinate + Glyoxylate (R00479, EC 4.1.3.1). Catalysed by isocitrate/methylisocitrate lyase: aceA (P0E69_18355).
(5) Acetyl-CoA + Glyoxylate <=> (S)-Malate. (S)-Malate + CoA <=> Acetyl-CoA + H2O + Glyoxylate (R00472, EC 2.3.3.9). Catalysed by malate synthase: aceB (P0E69_18360).
(6) (S)-Malate <=> Oxaloacetate. Reaction R00342 (mdh), as in step 10 of module M00009.

Glycine cleavage system (module M00621, complete in this genome)
(1) Glycine + Lipoylprotein <=> [Protein]-S8-aminomethyldihydrolipoyllysine + CO2 (R03425, EC 1.4.4.2). Catalysed by glycine cleavage system P protein (glycine dehydrogenase): gcvP (P0E69_03800).
(2) [Protein]-S8-aminomethyldihydrolipoyllysine + Tetrahydrofolate <=> Dihydrolipoylprotein + 5,10-Methylenetetrahydrofolate + Ammonia (R04125, EC 2.1.2.10). Catalysed by glycine cleavage system T protein (aminomethyltransferase): gcvT (P0E69_03790).
(3) Dihydrolipoylprotein => Lipoylprotein. Dihydrolipoylprotein + NAD+ <=> Lipoylprotein + NADH + H+ (R03815, EC 1.8.1.4). Catalysed by dihydrolipoyl dehydrogenase: lpdA, P0E69_19255.
(4) From the substrate of step 2: Glycine + Tetrahydrofolate => Ammonia + 5,10-Methylenetetrahydrofolate. Glycine + Tetrahydrofolate + NAD+ <=> 5,10-Methylenetetrahydrofolate + Ammonia + CO2 + NADH + H+ (R01221, EC 1.4.1.27). Catalysed by glycine cleavage system P protein (glycine dehydrogenase): gcvP; dihydrolipoyl dehydrogenase: lpdA, P0E69_19255; glycine cleavage system T protein (aminomethyltransferase): gcvT; glycine cleavage system H protein: gcvH (P0E69_03795).

Serine biosynthesis, glycerate-3P => serine (module M00020, complete in this genome)
(1) 3-Phospho-D-glycerate => 3-Phosphonooxypyruvate. 3-Phospho-D-glycerate + NAD+ <=> 3-Phosphonooxypyruvate + NADH + H+ (R01513, EC 1.1.1.95). Catalysed by D-3-phosphoglycerate dehydrogenase / 2-oxoglutarate reductase: serA (P0E69_03750).
(2) 3-Phosphonooxypyruvate => O-Phospho-L-serine. O-Phospho-L-serine + 2-Oxoglutarate <=> 3-Phosphonooxypyruvate + L-Glutamate (R04173, EC 2.6.1.52). Catalysed by phosphoserine aminotransferase: serC (P0E69_13035).
(3) O-Phospho-L-serine => L-Serine. O-Phospho-L-serine + H2O <=> L-Serine + Orthophosphate (R00582, EC 3.1.3.3). Catalysed by phosphoserine phosphatase: serB (P0E69_17180).

Cysteine biosynthesis, serine => cysteine (module M00021, complete in this genome)
(1) L-Serine => O-Acetyl-L-serine. L-Serine + Acetyl-CoA <=> O-Acetyl-L-serine + CoA (R00586, EC 2.3.1.30). Catalysed by serine O-acetyltransferase: cysE (P0E69_19430).
(2) O-Acetyl-L-serine + Hydrogen sulfide => L-Cysteine. O-Acetyl-L-serine + Hydrogen sulfide <=> L-Cysteine + Acetate (R00897, EC 2.5.1.47). Catalysed by cysteine synthase: cysK (P0E69_05505).

Phosphate acetyltransferase-acetate kinase pathway, acetyl-CoA => acetate (module M00579, complete in this genome)
(1) Acetyl-CoA <=> Acetyl phosphate. Acetyl-CoA + Orthophosphate <=> CoA + Acetyl phosphate (R00230, EC 2.3.1.8). Catalysed by phosphate acetyltransferase: pta (P0E69_05970).
(2) Acetyl phosphate <=> Acetate. ATP + Acetate <=> ADP + Acetyl phosphate (R00315, EC 2.7.2.1). Catalysed by acetate kinase: ackA (P0E69_05975).

Reductive pentose phosphate cycle (Calvin cycle) (module M00165, partly present)
(1) CO2 + D-Ribulose 1,5-bisphosphate => 3-Phospho-D-glycerate. Reaction R00024. No gene is listed for this step.
(2) 3-Phospho-D-glycerate <=> 3-Phospho-D-glyceroyl phosphate. Reaction R01512 (pgk), as in step 7 of module M00001.
(3) 3-Phospho-D-glyceroyl phosphate <=> D-Glyceraldehyde 3-phosphate. Reaction R01061 (gapA), as in step 6 of module M00001.
(4) D-Glyceraldehyde 3-phosphate <=> Glycerone phosphate. Reaction R01015 (tpiA), as in step 5 of module M00001.
(5) D-Glyceraldehyde 3-phosphate + Glycerone phosphate <=> D-Fructose 1,6-bisphosphate. Reaction R01068 (fbaA), as in step 4 of module M00001.
(6) D-Fructose 1,6-bisphosphate => D-Fructose 6-phosphate. D-Fructose 1,6-bisphosphate + H2O <=> D-Fructose 6-phosphate + Orthophosphate (R00762, EC 3.1.3.11). Catalysed by fructose-1,6-bisphosphatase II: glpX (P0E69_19370); fructose-1,6-bisphosphatase I: fbp (P0E69_02525).
(7) D-Fructose 6-phosphate + D-Glyceraldehyde 3-phosphate <=> D-Erythrose 4-phosphate + D-Xylulose 5-phosphate. Reaction R01067 (tkt, P0E69_22465, P0E69_22470), as in step 8 of module M00004.
(8) D-Erythrose 4-phosphate + Glycerone phosphate => Sedoheptulose 1,7-bisphosphate. Sedoheptulose 1,7-bisphosphate <=> Glycerone phosphate + D-Erythrose 4-phosphate (R01829, EC 4.1.2.13). Catalysed by fructose-bisphosphate aldolase, class II: fbaA.
(9) From the product of step 7: D-Erythrose 4-phosphate + D-Fructose 6-phosphate <=> Sedoheptulose 7-phosphate + D-Glyceraldehyde 3-phosphate. Reaction R08575 (tal), as in step 7 of module M00004.
(10) From the product of step 8: Sedoheptulose 1,7-bisphosphate => Sedoheptulose 7-phosphate. Reaction R01845. No gene is listed for this step.
(11) Sedoheptulose 7-phosphate + D-Glyceraldehyde 3-phosphate <=> D-Ribose 5-phosphate + D-Xylulose 5-phosphate. Reaction R01641 (tkt, P0E69_22465, P0E69_22470), as in step 6 of module M00004.
(12) D-Ribose 5-phosphate <=> D-Ribulose 5-phosphate. Reaction R01056 (rpiA), as in step 5 of module M00004.
(13) From the product of step 11: D-Xylulose 5-phosphate <=> D-Ribulose 5-phosphate. Reaction R01529 (rpe), as in step 4 of module M00004.
(14) D-Ribulose 5-phosphate => D-Ribulose 1,5-bisphosphate. ATP + D-Ribulose 5-phosphate <=> ADP + D-Ribulose 1,5-bisphosphate (R01523, EC 2.7.1.19). Catalysed by phosphoribulokinase: P0E69_01240.

Formaldehyde assimilation, serine pathway (module M00346, partly present)
(1) Glycine => L-Serine. 5,10-Methylenetetrahydrofolate + Glycine + H2O <=> Tetrahydrofolate + L-Serine (R00945, EC 2.1.2.1). Catalysed by glycine hydroxymethyltransferase: P0E69_04925.
(2) L-Serine => Hydroxypyruvate. Reaction R00588. No gene is listed for this step.
(3) Hydroxypyruvate => D-Glycerate. Reaction R01388. No gene is listed for this step.
(4) D-Glycerate => 2-Phospho-D-glycerate. D-Glycerate + ATP <=> 2-Phospho-D-glycerate + ADP (R08572, EC 2.7.1.165). Catalysed by glycerate 2-kinase: P0E69_20240.
(5) 2-Phospho-D-glycerate <=> Phosphoenolpyruvate. Reaction R00658 (eno), as in step 9 of module M00001.
(6) Phosphoenolpyruvate => Oxaloacetate. Orthophosphate + Oxaloacetate <=> H2O + Phosphoenolpyruvate + CO2 (R00345, EC 4.1.1.31). Catalysed by phosphoenolpyruvate carboxylase: ppc (P0E69_19290).
(7) Oxaloacetate <=> (S)-Malate. Reaction R00342 (mdh), as in step 10 of module M00009.
(8) (S)-Malate => L-Malyl-CoA. Reaction R01256. No gene is listed for this step.
(9) L-Malyl-CoA <=> Glyoxylate. Reaction R00473. No gene is listed for this step.
(10) Glyoxylate => Glycine. Reaction R00588. No gene is listed for this step.

Semi-phosphorylative Entner-Doudoroff pathway, gluconate => glycerate-3P (module M00308, partly present)
(1) D-Gluconic acid => 2-Dehydro-3-deoxy-D-gluconate. Reaction R01538. No gene is listed for this step.
(2) 2-Dehydro-3-deoxy-D-gluconate => 2-Dehydro-3-deoxy-6-phospho-D-gluconate. ATP + 2-Dehydro-3-deoxy-D-gluconate <=> ADP + 2-Dehydro-3-deoxy-6-phospho-D-gluconate (R01541, EC 2.7.1.45). Catalysed by 2-dehydro-3-deoxygluconokinase: P0E69_00075, P0E69_00545.
(3) 2-Dehydro-3-deoxy-6-phospho-D-gluconate <=> D-Glyceraldehyde 3-phosphate + Pyruvate (R05605, EC 4.1.2.14). Catalysed by 2-dehydro-3-deoxyphosphogluconate aldolase / (4S)-4-hydroxy-2-oxoglutarate aldolase: P0E69_09275.
(4) D-Glyceraldehyde 3-phosphate <=> 3-Phospho-D-glyceroyl phosphate. Reaction R01061 (gapA), as in step 6 of module M00001.
(5) 3-Phospho-D-glyceroyl phosphate <=> 3-Phospho-D-glycerate. Reaction R01512 (pgk), as in step 7 of module M00001.

Further reactions
Acetyl-CoA => Malonyl-CoA. ATP + Acetyl-CoA + HCO3- <=> ADP + Orthophosphate + Malonyl-CoA (R00742, EC 6.4.1.2). Catalysed by acetyl-CoA carboxylase, biotin carboxylase subunit: accC (P0E69_17965); acetyl-CoA carboxylase carboxyl transferase subunit alpha: accA (P0E69_04350); acetyl-CoA carboxylase carboxyl transferase subunit beta: accD (P0E69_05895); acetyl-CoA carboxylase biotin carboxyl carrier protein: accB (P0E69_17960).
3-Hydroxypropionyl-CoA => Propenoyl-CoA. 3-Hydroxypropionyl-CoA <=> Propenoyl-CoA + H2O (R03045, EC 4.2.1.17). Catalysed by 3-hydroxyacyl-CoA dehydrogenase / enoyl-CoA hydratase / 3-hydroxybutyryl-CoA epimerase: fadJ (P0E69_05775); 3-hydroxyacyl-CoA dehydrogenase / enoyl-CoA hydratase / 3-hydroxybutyryl-CoA epimerase / enoyl-CoA isomerase: fadB (P0E69_18595).
Crotonoyl-CoA <=> (S)-3-Hydroxybutanoyl-CoA. (S)-3-Hydroxybutanoyl-CoA <=> Crotonoyl-CoA + H2O (R03026, EC 4.2.1.17). Catalysed by 3-hydroxyacyl-CoA dehydrogenase / enoyl-CoA hydratase / 3-hydroxybutyryl-CoA epimerase: fadJ; 3-hydroxyacyl-CoA dehydrogenase / enoyl-CoA hydratase / 3-hydroxybutyryl-CoA epimerase / enoyl-CoA isomerase: fadB.
(S)-3-Hydroxybutanoyl-CoA <=> Acetoacetyl-CoA. (S)-3-Hydroxybutanoyl-CoA + NAD+ <=> Acetoacetyl-CoA + NADH + H+ (R01975, EC 1.1.1.35). Catalysed by 3-hydroxyacyl-CoA dehydrogenase / enoyl-CoA hydratase / 3-hydroxybutyryl-CoA epimerase: fadJ; 3-hydroxyacyl-CoA dehydrogenase / enoyl-CoA hydratase / 3-hydroxybutyryl-CoA epimerase / enoyl-CoA isomerase: fadB.
Pyruvate => Phosphoenolpyruvate. ATP + Pyruvate + H2O <=> AMP + Phosphoenolpyruvate + Orthophosphate (R00199, EC 2.7.9.2). Catalysed by pyruvate, water dikinase: ppsA (P0E69_11615).
Hydrogen peroxide => Oxygen. 2 Hydrogen peroxide <=> Oxygen + 2 H2O (R00009, EC 1.11.1.6). Catalysed by catalase: P0E69_15480.
(S)-Malate <=> Pyruvate. (S)-Malate + NAD+ <=> Pyruvate + CO2 + NADH + H+ (R00214, EC 1.1.1.38). Catalysed by malate dehydrogenase (oxaloacetate-decarboxylating): P0E69_13230.
Acetate => Acetyl-CoA. ATP + Acetate + CoA <=> AMP + Diphosphate + Acetyl-CoA (R00235, EC 6.2.1.1). Catalysed by acetyl-CoA synthetase: acs (P0E69_01650).
10-Formyltetrahydrofolate => 5,10-Methenyltetrahydrofolate. 5,10-Methenyltetrahydrofolate + H2O <=> 10-Formyltetrahydrofolate + H+ (R01655, EC 3.5.4.9). Catalysed by methylenetetrahydrofolate dehydrogenase (NADP+) / methenyltetrahydrofolate cyclohydrolase: folD (P0E69_14770).
5,10-Methenyltetrahydrofolate => 5,10-Methylenetetrahydrofolate. 5,10-Methylenetetrahydrofolate + NADP+ <=> 5,10-Methenyltetrahydrofolate + NADPH (R01220, EC 1.5.1.5). Catalysed by methylenetetrahydrofolate dehydrogenase (NADP+) / methenyltetrahydrofolate cyclohydrolase: folD.
5,10-Methylenetetrahydrofolate => 5-Methyltetrahydrofolate. 5-Methyltetrahydrofolate + NAD+ <=> 5,10-Methylenetetrahydrofolate + NADH + H+ (R07168, EC 1.5.1.54). Catalysed by methylenetetrahydrofolate reductase (NADH): metF (P0E69_19295).
3-Oxopropanoate => Acetyl-CoA. 3-Oxopropanoate + CoA + NAD+ <=> Acetyl-CoA + CO2 + NADH + H+ (R00705, EC 1.2.1.18, 1.2.1.27). Catalysed by malonate-semialdehyde dehydrogenase (acetylating) / methylmalonate-semialdehyde dehydrogenase: P0E69_00735.
3-Oxopropanoate => Acetyl-CoA. 3-Oxopropanoate + CoA + NADP+ <=> Acetyl-CoA + CO2 + NADPH + H+ (R00706, EC 1.2.1.18). Catalysed by malonate-semialdehyde dehydrogenase (acetylating) / methylmalonate-semialdehyde dehydrogenase: P0E69_00735.
Oxaloacetate => Phosphoenolpyruvate. ATP + Oxaloacetate <=> ADP + Phosphoenolpyruvate + CO2 (R00341, EC 4.1.1.49). Catalysed by phosphoenolpyruvate carboxykinase (ATP): pckA (P0E69_01100).
(S)-Malate <=> Pyruvate + CO2. (S)-Malate + NADP+ <=> Pyruvate + CO2 + NADPH + H+ (R00216, EC 1.1.1.40). Catalysed by malate dehydrogenase (oxaloacetate-decarboxylating)(NADP+): maeB (P0E69_05395).
D-Ribose 5-phosphate <=> 5-Phospho-alpha-D-ribose 1-diphosphate. ATP + D-Ribose 5-phosphate <=> AMP + 5-Phospho-alpha-D-ribose 1-diphosphate (R01049, EC 2.7.6.1). Catalysed by ribose-phosphate pyrophosphokinase: prs (P0E69_08965).
(Z)-But-2-ene-1,2,3-tricarboxylate <=> (2S,3R)-3-Hydroxybutane-1,2,3-tricarboxylate. (2S,3R)-3-Hydroxybutane-1,2,3-tricarboxylate <=> (Z)-But-2-ene-1,2,3-tricarboxylate + H2O (R04425, EC 4.2.1.99). Catalysed by aconitate hydratase 2 / 2-methylisocitrate dehydratase: acnB; aconitate hydratase A / 2-methylisocitrate dehydratase: acnA.
Pyruvate => Acetyl-CoA. Pyruvate + CoA + NAD+ <=> Acetyl-CoA + CO2 + NADH + H+ (R00209, EC 1.2.1.104). Catalysed by pyruvate dehydrogenase E1 component: aceE (P0E69_16500); dihydrolipoyl dehydrogenase: lpdA, P0E69_19255; pyruvate dehydrogenase E2 component (dihydrolipoyllysine-residue acetyltransferase): aceF (P0E69_16495).
Succinate semialdehyde <=> 4-Hydroxybutanoic acid. 4-Hydroxybutanoic acid + NAD+ <=> Succinate semialdehyde + NADH + H+ (R01644, EC 1.1.1.61). Catalysed by 4-hydroxybutyrate dehydrogenase / sulfolactaldehyde 3-reductase: yihU (P0E69_10920).
2-Oxoglutarate => Succinyl-CoA. 2-Oxoglutarate + CoA + NAD+ <=> Succinyl-CoA + CO2 + NADH + H+ (R08549, EC 1.2.1.105). Catalysed by 2-oxoglutarate dehydrogenase E1 component: sucA; dihydrolipoyl dehydrogenase: lpdA, P0E69_19255; 2-oxoglutarate dehydrogenase E2 component (dihydrolipoamide succinyltransferase): odhB.
alpha-D-Glucose 6-phosphate <=> beta-D-Fructose 6-phosphate (R02740, EC 5.3.1.9). Catalysed by glucose-6-phosphate isomerase, archaeal: P0E69_03320, P0E69_03325.
L-Serine => Ammonia + Pyruvate. L-Serine <=> Pyruvate + Ammonia (R00220, EC 4.3.1.17, 4.3.1.19). Catalysed by L-serine dehydratase: sdaA (P0E69_12010); threonine dehydratase: ilvA (P0E69_19110).
Ammonia => Carbamoyl phosphate. ATP + Ammonia + HCO3- <=> ADP + Carbamoyl phosphate + H2O (R00150, EC 2.7.2.2). Catalysed by carbamate kinase: arcC (P0E69_16895).
Formate => CO2. Formate + NAD+ <=> H+ + CO2 + NADH (R00519, EC 1.17.1.9). Catalysed by formate dehydrogenase major subunit: fdhF (P0E69_10210).
D-Gluconic acid => 6-Phospho-D-gluconate. ATP + D-Gluconic acid <=> ADP + 6-Phospho-D-gluconate (R01737, EC 2.7.1.12). Catalysed by gluconokinase: P0E69_00830.
Formaldehyde => Formate. S-Formylglutathione + H2O <=> Formate + Glutathione (R00527, EC 3.1.2.12). Catalysed by S-formylglutathione hydrolase: fghA (P0E69_13285).
Formaldehyde => Formate. S-(Hydroxymethyl)glutathione + NAD+ <=> S-Formylglutathione + NADH + H+ (R06983, EC 1.1.1.284). Catalysed by S-(hydroxymethyl)glutathione dehydrogenase / alcohol dehydrogenase: P0E69_13280.
Links beta-D-Glucose and D-Glucono-1,5-lactone. beta-D-Glucose + NAD+ <=> D-Glucono-1,5-lactone + NADH + H+ (R01520, EC 1.1.1.47). Catalysed by glucose 1-dehydrogenase: P0E69_22085.
Links beta-D-Glucose and D-Glucono-1,5-lactone. beta-D-Glucose + NADP+ <=> D-Glucono-1,5-lactone + NADPH + H+ (R01521, EC 1.1.1.47). Catalysed by glucose 1-dehydrogenase: P0E69_22085.

Modules complete in this genome
Serine biosynthesis, glycerate-3P => serine (M00020)
Cysteine biosynthesis, serine => cysteine (M00021)
Citrate cycle, first carbon oxidation, oxaloacetate => 2-oxoglutarate (M00010)
Citrate cycle, second carbon oxidation, 2-oxoglutarate => oxaloacetate (M00011)
Glyoxylate cycle (M00012)
Glycolysis, core module involving three-carbon compounds (M00002)
Pentose phosphate pathway (Pentose phosphate cycle) (M00004)
PRPP biosynthesis, ribose-5P => PRPP (M00005)
Pentose phosphate pathway, oxidative phase, glucose-6P => ribulose-5P (M00006)
Glycolysis (Embden-Meyerhof pathway), glucose => pyruvate (M00001)
Pentose phosphate pathway, non-oxidative phase, fructose-6P => ribose-5P (M00007)
Citrate cycle (TCA cycle, Krebs cycle) (M00009)
Glycine cleavage system (M00621)
Phosphate acetyltransferase-acetate kinase pathway, acetyl-CoA => acetate (M00579)
CAM (Crassulacean acid metabolism), dark (M00168)
Pyruvate oxidation, pyruvate => acetyl-CoA (M00307)
